Inositol phosphate metabolism in Orientia tsutsugamushi
Subsystem of 784.27 (emmamglass/Bacterial_Pathogens_GENRE_Database), a genome-scale metabolic model of Orientia tsutsugamushi. It holds 3 reactions and 1 gene.
The model file names no subsystems; reactions are grouped by the subsystem or pathway that their identifiers have in BiGG, VMH, KEGG or MetaCyc, so a group may be only a fragment of its pathway.
The model names genes by KEGG entries, such as ott:OTT_0009. These are probably homologs, not this organism's own genes.

- Inositol 1-phosphate + H2O -> L-Inositol + Phosphate in the cytosol. 1D-myo-Inositol 1-phosphate phosphohydrolase (EC 3.1.3.25), encoded by ott:OTT_0009.
- L-Inositol + CDP-diacylglycerol <-> 1-Phosphatidyl-myo-inositol + CMP + H+ in the cytosol. CDPdiacylglycerol:myo-inositol 3-phosphatidyltransferase (EC 2.7.8.11), no gene assigned.
- Inositol 4-phosphate + H2O -> Phosphate + L-Inositol in the cytosol. 1D-myo-Inositol 4-phosphate phosphohydrolase (EC 3.1.3.25), encoded by ott:OTT_0009.